Nitrogen metabolism in Hoylesella buccalis ATCC 35310
Subsystem of 679190.3 (emmamglass/bacterialvaginosis_interactions), a genome-scale metabolic model of Hoylesella buccalis ATCC 35310. It holds 4 reactions and 11 genes.
The model file names no subsystems; reactions are grouped by the subsystem or pathway that their identifiers have in BiGG, VMH, KEGG or MetaCyc, so a group may be only a fragment of its pathway.
The model names genes by KEGG entries, such as mew:MSWAN_2151. These are probably homologs, not this organism's own genes.

1. Hydroxylamine Reductase (Nadh) (rxn27936_c), EC 1.7.1.10, 1.7.99.1
   NADH + Hydroxylamine + 2 H+ => NAD + NH3 + H2O  (cytosol)
   Genes: mew:MSWAN_2151

2. ATP:carbamate phosphotransferase (rxn01016_c), EC 2.7.2.2
   Carbamate + ATP <=> ADP + Carbamoylphosphate  (cytosol)
   Genes: haxi:HAALTHF_04080n or pfus:ADJ77_02255 or pdn:HMPREF9137_1361 or pmz:HMPREF0659_A5893

3. ammonia:ferricytochrome-c oxidoreductase (rxn03978_c), EC 1.7.2.2
   6 Cytochrome c3+ + 2 H2O + NH3 <=> Nitrite + 6 Cytochrome c2+ + 7 H+  (cytosol)
   Genes: pfus:ADJ77_02685 or pit:PIN17_A1457 or pala:CO695_09645 or patr:EV46_09010

4. reduced ferredoxin:dinitrogen oxidoreductase (ATP-hydrolysing) (rxn06874_c), EC 1.18.6.1
   N2 + 16 H2O + 16 ATP + 8 Reducedferredoxin <=> 16 ADP + 16 Phosphate + 2 NH3 + 6 H+ + 8 Oxidizedferredoxin + H2  (cytosol)
   Genes: mvn:Mevan_1152 or csq:CSCA_0915

Genes: mew:MSWAN_2151, haxi:HAALTHF_04080n, pfus:ADJ77_02255, pdn:HMPREF9137_1361, pmz:HMPREF0659_A5893, pfus:ADJ77_02685, pit:PIN17_A1457, pala:CO695_09645, patr:EV46_09010, mvn:Mevan_1152, csq:CSCA_0915